ethylene biosynthesis III (microbes) in an organism or community that the file does not name
Subsystem of GCA_030284685.1 (dienerlab/2026_strain_course), a genome-scale metabolic model of an organism or community that the file does not name. It holds 3 reactions and 2 genes.

1. Fe2+:NAD+ oxidoreductase (rxn00068_c0), EC 1.16.1.7
   NADH + 2 fe3 → H+ + NAD + 2 Fe2+  (cytosol)

2. Superoxide:superoxide oxidoreductase (rxn00206_c0), EC 1.15.1.1
   2 H+ + 2 O2- → O2 + H2O2  (cytosol)
   Genes: JASUZV010000005_1_88

3. L-methionine:2-oxo-acid aminotransferase (rxn14382_c0), EC 2.6.1.88
   L-Methionine + 2-Oxo acid ⇌ H+ + 4-methylthio 2-oxobutyrate + L-Amino acid  (cytosol)
   Genes: JASUZV010000006_1_47

Genes: JASUZV010000005_1_88, JASUZV010000006_1_47